A KEGG organism pathway
Organism: Candidatus Endolissoclinum faulkneri L2 (Prokaryotes > Bacteria > Alphaproteobacteria > Endolissoclinum)
Genes are placed on KEGG's reference pathway by orthology. The organism may not use every step.

[Reaction sequence 1]
Step 1: L-Aspartate => 4-Phospho-L-aspartate. ATP + L-Aspartate <=> ADP + 4-Phospho-L-aspartate (R00480, EC 2.7.2.4). Catalysed by aspartate kinase: A1OE_132.
Step 2: 4-Phospho-L-aspartate => L-Aspartate 4-semialdehyde. L-Aspartate 4-semialdehyde + Orthophosphate + NADP+ <=> 4-Phospho-L-aspartate + NADPH + H+ (R02291, EC 1.2.1.11). Catalysed by aspartate-semialdehyde dehydrogenase: asd (A1OE_57).
Step 3: L-Aspartate 4-semialdehyde => (2S,4S)-4-Hydroxy-2,3,4,5-tetrahydrodipicolinate. L-Aspartate 4-semialdehyde + Pyruvate <=> (2S,4S)-4-Hydroxy-2,3,4,5-tetrahydrodipicolinate + H2O (R10147, EC 4.3.3.7). Catalysed by 4-hydroxy-tetrahydrodipicolinate synthase: dapA (A1OE_581).
Step 4: (2S,4S)-4-Hydroxy-2,3,4,5-tetrahydrodipicolinate => 2,3,4,5-Tetrahydrodipicolinate. 2,3,4,5-Tetrahydrodipicolinate + NAD+ + H2O <=> (2S,4S)-4-Hydroxy-2,3,4,5-tetrahydrodipicolinate + NADH + H+ (R04198, EC 1.17.1.8). Catalysed by 4-hydroxy-tetrahydrodipicolinate reductase: dapB (A1OE_424). Alternatively: 2,3,4,5-Tetrahydrodipicolinate + NADP+ + H2O <=> (2S,4S)-4-Hydroxy-2,3,4,5-tetrahydrodipicolinate + NADPH + H+ (R04199, EC 1.17.1.8). Catalysed by 4-hydroxy-tetrahydrodipicolinate reductase: dapB.
Step 5: 2,3,4,5-Tetrahydrodipicolinate => N-Succinyl-2-L-amino-6-oxoheptanedioate. Succinyl-CoA + 2,3,4,5-Tetrahydrodipicolinate + H2O <=> CoA + N-Succinyl-2-L-amino-6-oxoheptanedioate (R04365, EC 2.3.1.117). Catalysed by 2,3,4,5-tetrahydropyridine-2,6-dicarboxylate N-succinyltransferase: dapD (A1OE_941).
Step 6: N-Succinyl-2-L-amino-6-oxoheptanedioate => N-Succinyl-LL-2,6-diaminoheptanedioate. N-Succinyl-LL-2,6-diaminoheptanedioate + 2-Oxoglutarate <=> N-Succinyl-2-L-amino-6-oxoheptanedioate + L-Glutamate (R04475, EC 2.6.1.17). Catalysed by acetylornithine/N-succinyldiaminopimelate aminotransferase: argD (A1OE_554).
Step 7: N-Succinyl-LL-2,6-diaminoheptanedioate => LL-2,6-Diaminoheptanedioate. N-Succinyl-LL-2,6-diaminoheptanedioate + H2O <=> Succinate + LL-2,6-Diaminoheptanedioate (R02734, EC 3.5.1.18). Catalysed by succinyl-diaminopimelate desuccinylase: dapE (A1OE_942).
Step 8: LL-2,6-Diaminoheptanedioate <=> meso-2,6-Diaminoheptanedioate (R02735, EC 5.1.1.7). Catalysed by diaminopimelate epimerase: dapF (A1OE_359).
Step 9: meso-2,6-Diaminoheptanedioate => L-Lysine. meso-2,6-Diaminoheptanedioate <=> L-Lysine + CO2 (R00451, EC 4.1.1.20). Catalysed by diaminopimelate decarboxylase: lysA (A1OE_6).

[Reaction sequence 2]
Step 1: L-Glutamate => N-Acetyl-L-glutamate. Acetyl-CoA + L-Glutamate <=> CoA + N-Acetyl-L-glutamate (R00259, EC 2.3.1.1). Catalysed by glutamate N-acetyltransferase / amino-acid N-acetyltransferase: argJ (A1OE_1417).
Step 2: N-Acetyl-L-glutamate => N-Acetyl-L-glutamate 5-phosphate. ATP + N-Acetyl-L-glutamate <=> ADP + N-Acetyl-L-glutamate 5-phosphate (R02649, EC 2.7.2.8). Catalysed by acetylglutamate kinase: argB (A1OE_374).
Step 3: N-Acetyl-L-glutamate 5-phosphate => N-Acetyl-L-glutamate 5-semialdehyde. N-Acetyl-L-glutamate 5-semialdehyde + Orthophosphate + NADP+ <=> N-Acetyl-L-glutamate 5-phosphate + NADPH + H+ (R03443, EC 1.2.1.38). Catalysed by N-acetyl-gamma-glutamyl-phosphate reductase: argC (A1OE_743).
Step 4: N-Acetyl-L-glutamate 5-semialdehyde => N-Acetylornithine. N-Acetylornithine + 2-Oxoglutarate <=> N-Acetyl-L-glutamate 5-semialdehyde + L-Glutamate (R02283, EC 2.6.1.11). Catalysed by acetylornithine/N-succinyldiaminopimelate aminotransferase: argD.
Step 5: N-Acetylornithine => L-Ornithine. N-Acetylornithine + L-Glutamate <=> L-Ornithine + N-Acetyl-L-glutamate (R02282, EC 2.3.1.35). Catalysed by glutamate N-acetyltransferase / amino-acid N-acetyltransferase: argJ.

[Reaction sequence 3]
Step 1: D-Fructose 6-phosphate + D-Glyceraldehyde 3-phosphate <=> D-Erythrose 4-phosphate + D-Xylulose 5-phosphate (R01067, EC 2.2.1.1). Catalysed by transketolase: tkt (A1OE_1349).
Step 2: D-Erythrose 4-phosphate + D-Fructose 6-phosphate <=> Sedoheptulose 7-phosphate + D-Glyceraldehyde 3-phosphate. Sedoheptulose 7-phosphate + D-Glyceraldehyde 3-phosphate <=> D-Erythrose 4-phosphate + D-Fructose 6-phosphate (R08575, EC 2.2.1.2). Catalysed by transaldolase: talC (A1OE_1483).
Step 3: Sedoheptulose 7-phosphate + D-Glyceraldehyde 3-phosphate <=> D-Ribose 5-phosphate + D-Xylulose 5-phosphate (R01641, EC 2.2.1.1). Catalysed by transketolase: tkt.
Step 4: D-Xylulose 5-phosphate <=> D-Ribulose 5-phosphate. D-Ribulose 5-phosphate <=> D-Xylulose 5-phosphate (R01529, EC 5.1.3.1). Catalysed by ribulose-phosphate 3-epimerase: rpe (A1OE_1323).
Step 5: D-Ribulose 5-phosphate <=> D-Ribose 5-phosphate. D-Ribose 5-phosphate <=> D-Ribulose 5-phosphate (R01056, EC 5.3.1.6). Catalysed by ribose 5-phosphate isomerase B: rpiB (A1OE_840).

[Reaction sequence 4]
Step 1: 3-Phospho-D-glycerate <=> 3-Phosphonooxypyruvate. 3-Phospho-D-glycerate + NAD+ <=> 3-Phosphonooxypyruvate + NADH + H+ (R01513, EC 1.1.1.95). Catalysed by D-3-phosphoglycerate dehydrogenase / 2-oxoglutarate reductase: A1OE_1478.
Step 2: 3-Phosphonooxypyruvate <=> O-Phospho-L-serine. O-Phospho-L-serine + 2-Oxoglutarate <=> 3-Phosphonooxypyruvate + L-Glutamate (R04173, EC 2.6.1.52). Catalysed by phosphoserine aminotransferase: A1OE_319.
Step 3: O-Phospho-L-serine => L-Serine. O-Phospho-L-serine + H2O <=> L-Serine + Orthophosphate (R00582, EC 3.1.3.3). Catalysed by phosphoserine phosphatase: serB (A1OE_1299).

[Reaction sequence 5]
Step 1: Oxaloacetate + Acetyl-CoA => Citrate. Citrate + CoA <=> Acetyl-CoA + H2O + Oxaloacetate (R00351, EC 2.3.3.1). Catalysed by citrate synthase: gltA (A1OE_830).
Step 2: Citrate => Isocitrate. Citrate <=> cis-Aconitate + H2O (R01325, EC 4.2.1.3). Catalysed by aconitate hydratase A / 2-methylisocitrate dehydratase: acnA (A1OE_482). Then: Isocitrate <=> cis-Aconitate + H2O (R01900, EC 4.2.1.3). Catalysed by aconitate hydratase A / 2-methylisocitrate dehydratase: acnA. Alternatively: Citrate <=> Isocitrate (R01324, EC 4.2.1.3). Catalysed by aconitate hydratase A / 2-methylisocitrate dehydratase: acnA.
Step 3: Isocitrate => 2-Oxoglutarate. Isocitrate + NADP+ <=> Oxalosuccinate + NADPH + H+ (R01899, EC 1.1.1.42). Catalysed by isocitrate dehydrogenase: A1OE_877. Then: Oxalosuccinate <=> 2-Oxoglutarate + CO2 (R00268, EC 1.1.1.42). Catalysed by isocitrate dehydrogenase: A1OE_877. Alternatively: Isocitrate + NADP+ <=> 2-Oxoglutarate + CO2 + NADPH + H+ (R00267, EC 1.1.1.42). Catalysed by isocitrate dehydrogenase: A1OE_877.

[Reaction sequence 6]
Step 1: L-Glutamate => L-Glutamyl 5-phosphate. ATP + L-Glutamate <=> ADP + L-Glutamyl 5-phosphate (R00239, EC 2.7.2.11). Catalysed by glutamate 5-kinase: proB (A1OE_1036).
Step 2: L-Glutamyl 5-phosphate => L-Glutamate 5-semialdehyde. L-Glutamate 5-semialdehyde + Orthophosphate + NADP+ <=> L-Glutamyl 5-phosphate + NADPH + H+ (R03313, EC 1.2.1.41). Catalysed by glutamate-5-semialdehyde dehydrogenase: proA (A1OE_1035).
Step 3: L-Glutamate 5-semialdehyde => (S)-1-Pyrroline-5-carboxylate. L-Glutamate 5-semialdehyde <=> (S)-1-Pyrroline-5-carboxylate + H2O (R03314). Non-enzymatic.
Step 4: (S)-1-Pyrroline-5-carboxylate => L-Proline. L-Proline + NADP+ <=> (S)-1-Pyrroline-5-carboxylate + NADPH + H+ (R01251, EC 1.5.1.2). Catalysed by pyrroline-5-carboxylate reductase: proC (A1OE_34).

[Reaction sequence 7]
Step 1: Carbamoyl phosphate + L-Ornithine => L-Citrulline. Carbamoyl phosphate + L-Ornithine <=> Orthophosphate + L-Citrulline (R01398, EC 2.1.3.3). Catalysed by ornithine carbamoyltransferase: argF (A1OE_555).
Step 2: L-Citrulline + L-Aspartate => N-(L-Arginino)succinate. ATP + L-Citrulline + L-Aspartate <=> AMP + Diphosphate + N-(L-Arginino)succinate (R01954, EC 6.3.4.5). Catalysed by argininosuccinate synthase: argG (A1OE_670).
Step 3: N-(L-Arginino)succinate => L-Arginine + Fumarate. N-(L-Arginino)succinate <=> Fumarate + L-Arginine (R01086, EC 4.3.2.1). Catalysed by argininosuccinate lyase: argH (A1OE_636).

[Reaction sequence 8 (genes listed for only part of it)]
Step 1: 5-Phospho-alpha-D-ribose 1-diphosphate => 1-(5-Phospho-D-ribosyl)-ATP. 1-(5-Phospho-D-ribosyl)-ATP + Diphosphate <=> ATP + 5-Phospho-alpha-D-ribose 1-diphosphate (R01071, EC 2.4.2.17). Catalysed by ATP phosphoribosyltransferase: hisG (A1OE_310); ATP phosphoribosyltransferase regulatory subunit: A1OE_147.
Step 2: 1-(5-Phospho-D-ribosyl)-ATP => Phosphoribosyl-AMP. 1-(5-Phospho-D-ribosyl)-ATP + H2O <=> Phosphoribosyl-AMP + Diphosphate (R04035, EC 3.6.1.31). Catalysed by phosphoribosyl-ATP pyrophosphohydrolase: A1OE_191.
Step 3: Phosphoribosyl-AMP => 5-(5-Phospho-D-ribosylaminoformimino)-1-(5-phosphoribosyl)-imidazole-4-carboxamide. Phosphoribosyl-AMP + H2O <=> 5-(5-Phospho-D-ribosylaminoformimino)-1-(5-phosphoribosyl)-imidazole-4-carboxamide (R04037, EC 3.5.4.19). Catalysed by phosphoribosyl-AMP cyclohydrolase: A1OE_272.
Step 4: 5-(5-Phospho-D-ribosylaminoformimino)-1-(5-phosphoribosyl)-imidazole-4-carboxamide <=> N-(5'-Phospho-D-1'-ribulosylformimino)-5-amino-1-(5''-phospho-D-ribosyl)-4-imidazolecarboxamide (R04640, EC 5.3.1.16). Catalysed by phosphoribosylformimino-5-aminoimidazole carboxamide ribotide isomerase: hisA (A1OE_189).
Step 5: N-(5'-Phospho-D-1'-ribulosylformimino)-5-amino-1-(5''-phospho-D-ribosyl)-4-imidazolecarboxamide => D-erythro-1-(Imidazol-4-yl)glycerol 3-phosphate. N-(5'-Phospho-D-1'-ribulosylformimino)-5-amino-1-(5''-phospho-D-ribosyl)-4-imidazolecarboxamide + L-Glutamine <=> D-erythro-1-(Imidazol-4-yl)glycerol 3-phosphate + 1-(5'-Phosphoribosyl)-5-amino-4-imidazolecarboxamide + L-Glutamate (R04558, EC 4.3.2.10). Catalysed by imidazole glycerol-phosphate synthase subunit HisF: A1OE_190; imidazole glycerol-phosphate synthase subunit HisH: hisH (A1OE_27).
Step 6: D-erythro-1-(Imidazol-4-yl)glycerol 3-phosphate => 3-(Imidazol-4-yl)-2-oxopropyl phosphate. D-erythro-1-(Imidazol-4-yl)glycerol 3-phosphate <=> 3-(Imidazol-4-yl)-2-oxopropyl phosphate + H2O (R03457, EC 4.2.1.19). Catalysed by imidazoleglycerol-phosphate dehydratase: A1OE_26.
Step 7: 3-(Imidazol-4-yl)-2-oxopropyl phosphate => L-Histidinol phosphate. L-Histidinol phosphate + 2-Oxoglutarate <=> 3-(Imidazol-4-yl)-2-oxopropyl phosphate + L-Glutamate (R03243, EC 2.6.1.9). Catalysed by histidinol-phosphate aminotransferase: A1OE_741.
Step 8: L-Histidinol phosphate => L-Histidinol. Reaction R03013. No gene is listed for this step.
Step 9: L-Histidinol => L-Histidinal. L-Histidinol + NAD+ <=> L-Histidinal + NADH + H+ (R03012, EC 1.1.1.23). Catalysed by histidinol dehydrogenase: hisD (A1OE_311).
Step 10: L-Histidinal => L-Histidine. L-Histidinal + H2O + NAD+ <=> L-Histidine + NADH + H+ (R01163, EC 1.1.1.23). Catalysed by histidinol dehydrogenase: hisD.

[Reaction sequence 9 (genes listed for only part of it)]
Step 1: L-Aspartate => 4-Phospho-L-aspartate. Reaction R00480 (A1OE_132), as in step 1 of reaction sequence 1.
Step 2: 4-Phospho-L-aspartate => L-Aspartate 4-semialdehyde. Reaction R02291 (asd), as in step 2 of reaction sequence 1.
Step 3: L-Aspartate 4-semialdehyde => L-Homoserine. L-Homoserine + NAD+ <=> L-Aspartate 4-semialdehyde + NADH + H+ (R01773, EC 1.1.1.3). Catalysed by homoserine dehydrogenase: A1OE_1265. Alternatively: L-Homoserine + NADP+ <=> L-Aspartate 4-semialdehyde + NADPH + H+ (R01775, EC 1.1.1.3). Catalysed by homoserine dehydrogenase: A1OE_1265.
Step 4: L-Homoserine => O-Succinyl-L-homoserine. Succinyl-CoA + L-Homoserine <=> CoA + O-Succinyl-L-homoserine (R01777, EC 2.3.1.46). Catalysed by homoserine O-succinyltransferase/O-acetyltransferase: A1OE_1017.
Step 5: O-Succinyl-L-homoserine => L-Cystathionine. Reaction R03260. No gene is listed for this step.
Step 6: From the product of step 3: L-Homoserine => O-Phospho-L-homoserine. Reaction R01771. No gene is listed for this step.
Step 7: O-Phospho-L-homoserine => L-Cystathionine. Reaction R13363. No gene is listed for this step.
Step 8: L-Cystathionine => L-Homocysteine. Reaction R01286. No gene is listed for this step.
Step 9: L-Homocysteine => L-Methionine. 5-Methyltetrahydrofolate + L-Homocysteine <=> Tetrahydrofolate + L-Methionine (R00946, EC 2.1.1.13). Catalysed by 5-methyltetrahydrofolate--homocysteine methyltransferase: metH (A1OE_297).

[Reaction sequence 10 (genes listed for only part of it)]
Step 1: Glycerone phosphate <=> D-Glyceraldehyde 3-phosphate. D-Glyceraldehyde 3-phosphate <=> Glycerone phosphate (R01015, EC 5.3.1.1). Catalysed by triosephosphate isomerase (TIM): tpiA (A1OE_627).
Step 2: D-Glyceraldehyde 3-phosphate <=> 3-Phospho-D-glyceroyl phosphate. D-Glyceraldehyde 3-phosphate + Orthophosphate + NAD+ <=> 3-Phospho-D-glyceroyl phosphate + NADH + H+ (R01061, EC 1.2.1.12). Catalysed by glyceraldehyde 3-phosphate dehydrogenase (phosphorylating): gap (A1OE_1453).
Step 3: 3-Phospho-D-glyceroyl phosphate <=> 3-Phospho-D-glycerate. ATP + 3-Phospho-D-glycerate <=> ADP + 3-Phospho-D-glyceroyl phosphate (R01512, EC 2.7.2.3). Catalysed by phosphoglycerate kinase: A1OE_1542.
Step 4: 3-Phospho-D-glycerate <=> 2-Phospho-D-glycerate. 2-Phospho-D-glycerate <=> 3-Phospho-D-glycerate (R01518, EC 5.4.2.12). Catalysed by 2,3-bisphosphoglycerate-independent phosphoglycerate mutase: gpmI (A1OE_708).
Step 5: 2-Phospho-D-glycerate <=> Phosphoenolpyruvate. 2-Phospho-D-glycerate <=> Phosphoenolpyruvate + H2O (R00658, EC 4.2.1.11). Catalysed by enolase 1/2/3: eno (A1OE_634).
Step 6: Phosphoenolpyruvate => Pyruvate. Reaction R00200. No gene is listed for this step.

[Further reactions]
Shikimate 3-phosphate => 5-O-(1-Carboxyvinyl)-3-phosphoshikimate. Phosphoenolpyruvate + Shikimate 3-phosphate <=> Orthophosphate + 5-O-(1-Carboxyvinyl)-3-phosphoshikimate (R03460, EC 2.5.1.19). Catalysed by 3-phosphoshikimate 1-carboxyvinyltransferase: aroA (A1OE_1427).
L-Methionine => S-Adenosyl-L-methionine. Orthophosphate + Diphosphate + S-Adenosyl-L-methionine <=> ATP + L-Methionine + H2O (R00177, EC 2.5.1.6). Catalysed by S-adenosylmethionine synthetase: metK (A1OE_71).
D-Fructose 1,6-bisphosphate <=> D-Glyceraldehyde 3-phosphate. D-Fructose 1,6-bisphosphate <=> Glycerone phosphate + D-Glyceraldehyde 3-phosphate (R01068, EC 4.1.2.13). Catalysed by fructose-bisphosphate aldolase, class I: A1OE_1452.
Phenylpyruvate => L-Phenylalanine. L-Phenylalanine + 2-Oxoglutarate <=> Phenylpyruvate + L-Glutamate (R00694, EC 2.6.1.1, 2.6.1.9). Catalysed by aspartate aminotransferase: A1OE_1367; histidinol-phosphate aminotransferase: A1OE_741.
3-(4-Hydroxyphenyl)pyruvate => L-Tyrosine. L-Tyrosine + 2-Oxoglutarate <=> 3-(4-Hydroxyphenyl)pyruvate + L-Glutamate (R00734, EC 2.6.1.1, 2.6.1.9). Catalysed by aspartate aminotransferase: A1OE_1367; histidinol-phosphate aminotransferase: A1OE_741.
D-Ribose 5-phosphate => 5-Phospho-alpha-D-ribose 1-diphosphate. ATP + D-Ribose 5-phosphate <=> AMP + 5-Phospho-alpha-D-ribose 1-diphosphate (R01049, EC 2.7.6.1). Catalysed by ribose-phosphate pyrophosphokinase: prs (A1OE_32).
L-Aspartate <=> Oxaloacetate. L-Aspartate + 2-Oxoglutarate <=> Oxaloacetate + L-Glutamate (R00355, EC 2.6.1.1). Catalysed by aspartate aminotransferase: A1OE_1367.
L-Glutamate => L-Glutamine. ATP + L-Glutamate + Ammonia <=> ADP + Orthophosphate + L-Glutamine (R00253, EC 6.3.1.2). Catalysed by glutamine synthetase: A1OE_1260, glnA (A1OE_788).
Glycine <=> L-Serine. 5,10-Methylenetetrahydrofolate + Glycine + H2O <=> Tetrahydrofolate + L-Serine (R00945, EC 2.1.2.1). Catalysed by glycine hydroxymethyltransferase: A1OE_841.
(S)-1-Pyrroline-5-carboxylate => L-Proline. L-Proline + NAD+ <=> (S)-1-Pyrroline-5-carboxylate + NADH + H+ (R01248, EC 1.5.1.2). Catalysed by pyrroline-5-carboxylate reductase: proC.
L-Histidinol => L-Histidine. L-Histidinol + 2 NAD+ + H2O <=> L-Histidine + 2 NADH + 2 H+ (R01158, EC 1.1.1.23). Catalysed by histidinol dehydrogenase: hisD.

This pathway is Biosynthesis of amino acids - Candidatus Endolissoclinum faulkneri L2.
KEGG pathway thal01230
Class: Pathway map

This map presents a modular architecture of the biosynthesis pathways of twenty amino acids, which may be viewed as consisting of the core part and its extensions. The core part is the KEGG module for conversion of three-carbon compounds from glyceraldehyde-3P to pyruvate, together with the pathways around serine and glycine. This KEGG module is the most conserved one in the KEGG MODULE database and is found in almost all the completely sequenced genomes. The extensions are the pathways containing the reaction modules RM001, RM033, RM032, and RM002 for biosynthesis of branched-chain amino acids (left) and basic amino acids (bottom), and the pathways for biosynthesis of histidine and aromatic amino acids (top right). It is interesting to note that the so-called essential amino acids that cannot be synthesized in human and other organisms generally appear in these extensions. Furthermore, the bottom extension of basic amino acids appears to be most divergent containing multiple pathways for lysine biosynthesis and multiple gene sets for arginine biosynthesis.

[Modules complete in this genome]
Serine biosynthesis, glycerate-3P => serine (M00020)
Ornithine biosynthesis, glutamate => ornithine (M00028)
Citrate cycle, first carbon oxidation, oxaloacetate => 2-oxoglutarate (M00010)
PRPP biosynthesis, ribose-5P => PRPP (M00005)
Pentose phosphate pathway, non-oxidative phase, fructose-6P => ribose-5P (M00007)
Proline biosynthesis, glutamate => proline (M00015)
Lysine biosynthesis, succinyl-DAP pathway, aspartate => lysine (M00016)
Arginine biosynthesis, ornithine => arginine (M00844)
